One subsystem of Path2Models BMID000000141375, a genome-scale metabolic model of Yersinia pestis bv. Antiqua (strain Nepal516): 1 reaction and 1 gene.
The model assigns no subsystems; reactions are grouped by the KEGG pathway of their KEGG reaction, so a group may be only a fragment of its pathway. Arrows are two-way because the pipeline did not curate directions.

- linoleate + 1-acylglycerophosphocholine <-> a 1,2-diacyl-sn-glycero-3-phosphocholine + H2O in the intracellular. Phosphatidylcholine 2-acylhydrolase (EC 3.1.1.4), encoded by YPN_0130.

Subsystem: Linoleic acid metabolism